JX_bin_31_pep (JianfengLiu1/Biohydrogen_GEMs_iMeta): Pentose phosphate pathway
Organism: an organism or community that the file does not name
10 reactions and 9 genes.
The model file names no subsystems; reactions are grouped by the subsystem or pathway that their identifiers have in BiGG, VMH, KEGG or MetaCyc, so a group may be only a fragment of its pathway.

reaction | equation | compartment | EC | gene rule | PMID
6-phosphogluconate dehydratase | 6-Phospho-D-gluconate => 2-Dehydro-3-deoxy-D-gluconate 6-phosphate + H2O | cytosol | 4.2.1.12 | JX_bin_31_GM000997 | -
2-dehydro-3-deoxy-phosphogluconate aldolase | 2-Dehydro-3-deoxy-D-gluconate 6-phosphate => Glyceraldehyde 3-phosphate + Pyruvate | cytosol | 4.1.2.14, 4.1.2.55 | - | -
Transketolase | Alpha-D-Ribose 5-phosphate + D-Xylulose 5-phosphate <=> Glyceraldehyde 3-phosphate + Sedoheptulose 7-phosphate | cytosol | 2.2.1.1 | JX_bin_31_GM000016 or JX_bin_31_GM000492 | -
Transketolase | D-Erythrose 4-phosphate + D-Xylulose 5-phosphate <=> D-Fructose 6-phosphate + Glyceraldehyde 3-phosphate | cytosol | 2.2.1.1 | JX_bin_31_GM000016 or JX_bin_31_GM000492 | -
Phosphofructokinase (s7p) | ATP + Sedoheptulose 7-phosphate => ADP + H+ + Sedoheptulose 1,7-bisphosphate | cytosol | 2.7.1.11 | JX_bin_31_GM000860 | -
Sedoheptulose 1,7-bisphosphate D-glyceraldehyde-3-phosphate-lyase | Sedoheptulose 1,7-bisphosphate <=> Dihydroxyacetone phosphate + D-Erythrose 4-phosphate | cytosol | 4.1.2.13 | JX_bin_31_GM000261 | -
Sedoheptulose-bisphosphatase | H2O + Sedoheptulose 1,7-bisphosphate => Phosphate + Sedoheptulose 7-phosphate | cytosol | 3.1.3.11, 3.1.3.37 | JX_bin_31_GM000414 | -
Glucose 6 phosphate isomerase | D-Glucose 6-phosphate <=> Beta D glucose 6 phosphate | cytosol | 5.1.3.15, 5.3.1.9 | JX_bin_31_GM001314 | -
Phosphogluconate dehydrogenase | 6-Phospho-D-gluconate + NADP+ => CO2 + NADPH + D-Ribulose 5-phosphate | cytosol | 1.1.1.351, 1.1.1.44 | JX_bin_31_GM000187 | -
Ribose-5-phosphate isomerase | Alpha-D-Ribose 5-phosphate <=> D-Ribulose 5-phosphate | cytosol | 5.3.1.6 | JX_bin_31_GM000794 | -